SRR9206303.asm1 (Gibbons-Lab/2021_microbiome_course_data): Alternate Carbon Metabolism
Organism: an organism or community that the file does not name
94 reactions and 75 genes.
The model file names no subsystems; reactions are grouped by the subsystem or pathway that their identifiers have in BiGG, VMH, KEGG or MetaCyc, so a group may be only a fragment of its pathway.

reaction | equation | compartment | EC | gene rule | PMID
12PPDt: S-Propane-1,2-diol facilitated transport | (S)-Propane-1,2-diol [extracellular space] ⇌ (S)-Propane-1,2-diol [cytosol] | several | - | - | -
LCARS: Lacaldehyde reductase (S-propane-1,2-diol forming) | H+ + L-Lactaldehyde + Nicotinamide adenine dinucleotide - reduced ⇌ (S)-Propane-1,2-diol + Nicotinamide adenine dinucleotide | cytosol | 1.1.1.77 | k141_10_62 | -
PPDD: Propanediol dehydratase | (S)-Propane-1,2-diol → H2O + Propanal | cytosol | 4.2.1.28 | - | -
ALDD3y: Aldehyde dehydrogenase (propanal, NADP) | H2O + Nicotinamide adenine dinucleotide phosphate + Propanal → 2 H+ + Nicotinamide adenine dinucleotide phosphate - reduced + Propionate (n-C3:0) | cytosol | - | k141_34_16 | -
ACCOAL: Acetate-CoA ligase (ADP-forming) | ATP + Coenzyme A + Propionate (n-C3:0) → ADP + Phosphate + Propanoyl-CoA | cytosol | 6.2.1.13 | k141_79_36 | -
PPCSCT: Propanoyl-CoA: succinate CoA-transferase | Propanoyl-CoA + Succinate → Propionate (n-C3:0) + Succinyl-CoA | cytosol | 2.8.3.1 | k141_68_154 | -
PPAKr: Propionate kinase | ADP + Propanoyl phosphate ⇌ ATP + Propionate (n-C3:0) | cytosol | 2.7.2.15 | k141_22_61 | -
MMM: Methylmalonyl-CoA mutase | Succinyl-CoA → (S)-Methylmalonyl-CoA | cytosol | - | k141_34_17 | -
MMCD: Methylmalonyl-CoA decarboxylase | H+ + (S)-Methylmalonyl-CoA → CO2 + Propanoyl-CoA | cytosol | 4.1.1.41, 4.1.1.9 | k141_5_33 | -
PTA2: Phosphate acetyltransferase | Phosphate + Propanoyl-CoA → Coenzyme A + Propanoyl phosphate | cytosol | 2.3.1.222, 2.3.1.8 | k141_64_40 | -
MME: Methylmalonyl-CoA epimerase | (R)-Methylmalonyl-CoA ⇌ (S)-Methylmalonyl-CoA | cytosol | 5.1.99.1 | k141_5_34 | -
MMM2: Methylmalonyl-CoA mutase | Succinyl-CoA → (R)-Methylmalonyl-CoA | cytosol | 5.4.99.2 | k141_34_17 or (k141_34_17 and k141_34_18) | -
OCOAT2r: 3-oxoacid CoA-transferase (Succinyl-CoA: 3-methylbutanoate) | 3-Methylbutanoic acid + Succinyl-CoA ⇌ Isovaleryl-CoA + Succinate | cytosol | - | k141_43_4 or k141_68_154 | -
13PPDH2: 1,3-propanediol dehydrogenase | 3-Hydroxypropanal + H+ + Nicotinamide adenine dinucleotide phosphate - reduced ⇌ 1,3-Propanediol + Nicotinamide adenine dinucleotide phosphate | cytosol | - | k141_34_16 | -
AAMYL: Alpha-amylase | 1,4-alpha-D-glucan → Maltohexaose | cytosol | - | k141_74_52 | -
AMALT4: Amylomaltase (maltohexaose) | Maltose + Maltohexaose → D-Glucose + Maltoheptaose | cytosol | 2.4.1.25 | k141_25_18 | -
MLTG5: Maltodextrin glucosidase (maltoheptaose) | H2O + Maltoheptaose → D-Glucose + Maltohexaose | cytosol | 3.2.1.20 | k141_25_28 | -
MLTG4: Maltodextrin glucosidase (maltohexaose) | H2O + Maltohexaose → D-Glucose + Maltopentaose | cytosol | 3.2.1.20 | k141_25_28 | -
AMALT3: Amylomaltase (maltopentaose) | Maltose + Maltopentaose → D-Glucose + Maltohexaose | cytosol | 2.4.1.25 | k141_25_18 | -
MLTG3: Maltodextrin glucosidase (maltopentaose) | H2O + Maltopentaose → D-Glucose + Maltotetraose | cytosol | 3.2.1.20, 3.2.1.74 | k141_25_28 | -
AMALT2: Amylomaltase (maltotetraose) | Maltose + Maltotetraose → D-Glucose + Maltopentaose | cytosol | 2.4.1.25 | k141_25_18 | -
MLTG2: Maltodextrin glucosidase (maltotetraose) | H2O + Maltotetraose → D-Glucose + Maltotriose | cytosol | - | k141_25_28 | -
AMALT1: Amylomaltase (maltotriose) | Maltose + Maltotriose → D-Glucose + Maltotetraose | cytosol | 2.4.1.25 | k141_25_18 | -
MLTG1: Maltodextrin glucosidase (maltotriose) | H2O + Maltotriose → D-Glucose + Maltose | cytosol | 3.2.1.20 | k141_25_28 or k141_62_1 | -
MTI: Maltose trehalose isomerase | Trehalose ⇌ Maltose | cytosol | 5.4.99.16 | k141_25_26 | -
ACM6PH: N-acetylmuramate 6-phosphate hydrolase | N-acetylmuramate 6-phosphate + H2O → N-Acetyl-D-glucosamine 6-phosphate + D-Lactate | cytosol | 4.2.1.126 | k141_34_22 | -
AMANAPEr: N-acetylmannosamine 6-phosphate epimerase | N-Acetyl-D-mannosamine 6-phosphate ⇌ N-Acetyl-D-glucosamine 6-phosphate | cytosol | 5.1.3.9 | - | -
ALCD1: Alcohol dehydrogenase (methanol) | Methanol + Nicotinamide adenine dinucleotide ⇌ Formaldehyde + H+ + Nicotinamide adenine dinucleotide - reduced | cytosol | 1.1.1.244 | k141_10_62 or k141_71_23 | -
ALCD19: Alcohol dehydrogenase (glycerol) | D-Glyceraldehyde + H+ + Nicotinamide adenine dinucleotide - reduced ⇌ Glycerol + Nicotinamide adenine dinucleotide | cytosol | 1.1.1.21, 1.1.1.72 | k141_10_62 or k141_35_87 | -
GLYK: Glycerol kinase | ATP + Glycerol → ADP + Glycerol 3-phosphate + H+ | cytosol | 2.7.1.30 | k141_42_25 | -
G3PD2: Glycerol-3-phosphate dehydrogenase (NADP) | Glycerol 3-phosphate + Nicotinamide adenine dinucleotide phosphate ⇌ Dihydroxyacetone phosphate + H+ + Nicotinamide adenine dinucleotide phosphate - reduced | cytosol | 1.1.1.94 | k141_79_83 | -
ALKP: Alkaline phosphatase | Dihydroxyacetone phosphate + H2O → Dihydroxyacetone + Phosphate | cytosol | 3.1.3.1, 3.1.3.2 | k141_13_20 or k141_61_8 or k141_75_44 | -
DHAPT: Dihydroxyacetone phosphotransferase | Dihydroxyacetone + Phosphoenolpyruvate → Dihydroxyacetone phosphate + Pyruvate | cytosol | 2.7.1.121 | k141_67_62 or (k141_67_61 and k141_67_62) | -
RMPA: Rhamnulose-1-phosphate aldolase | L-Rhamnulose 1-phosphate ⇌ Dihydroxyacetone phosphate + L-Lactaldehyde | cytosol | 4.1.2.19 | k141_10_60 or k141_10_64 | -
TGBPA: Tagatose-bisphosphate aldolase | D-Tagatose 1,6-biphosphate ⇌ Dihydroxyacetone phosphate + Glyceraldehyde 3-phosphate | cytosol | 4.1.2.40 | k141_78_138 | -
ALCD4: Alcohol dehydrogenase (butanol) | Butanol + Nicotinamide adenine dinucleotide ⇌ Butanal + H+ + Nicotinamide adenine dinucleotide - reduced | cytosol | 1.1.1.- | k141_10_62 | -
ALDD4: Aldehyde dehydrogenase (butanal, NAD) | Butanal + H2O + Nicotinamide adenine dinucleotide → Butyrate (n-C4:0) + 2 H+ + Nicotinamide adenine dinucleotide - reduced | cytosol | - | - | -
BUTCT: Acetyl-CoA:butyrate-CoA transferase | Acetyl-CoA + Butyrate (n-C4:0) → Acetate + Butanoyl-CoA | cytosol | 2.8.3.8 | - | -
AMANK: N-acetyl-D-mannosamine kinase | N-Acetyl-D-mannosamine + ATP → N-Acetyl-D-mannosamine 6-phosphate + ADP + H+ | cytosol | 2.7.1.60 | k141_78_229 | -
ARAI: L-arabinose isomerase | L-Arabinose ⇌ L-Ribulose | cytosol | 5.3.1.4, 5.3.1.5 | - | -
RBK_L1: L-ribulokinase (L-ribulose) | ATP + L-Ribulose → ADP + H+ + L-Ribulose 5-phosphate | cytosol | 2.7.1.16 | k141_42_96 | -
RBP4E: L-ribulose-phosphate 4-epimerase | L-Ribulose 5-phosphate ⇌ D-Xylulose 5-phosphate | cytosol | 5.1.3.4 | k141_64_17 | -
BGLA1: 6-phospho-beta-glucosidase | 6-Phospho-beta-D-glucosyl-(1,4)-D-glucose + H2O → D-Glucose 6-phosphate + D-Glucose | cytosol | - | - | -
PGMT: Phosphoglucomutase | D-Glucose 1-phosphate ⇌ D-Glucose 6-phosphate | cytosol | 5.4.2.2, 5.4.2.5, 5.4.2.8 | k141_13_20 or k141_42_136 or k141_60_12 or k141_84_22 | -
CDGUNPD: 3,5-cyclic-nucleotide phosphodiesterase | Cyclic diguanosine monophosphate + H2O → 5-Phosphoguanylyl(3->5)guanosine + H+ | cytosol | - | k141_40_54 or k141_40_67 or k141_78_230 or k141_78_238 | -
DTARTD: D(-)-tartrate dehydratase | D-tartrate → H2O + Oxaloacetate | cytosol | 4.2.1.81 | k141_78_137 | -
F1PP: D-fructose 1-phosphate phosphatase | D-Fructose 1-phosphate + H2O → D-Fructose + Phosphate | cytosol | - | k141_13_20 | -
HEX7: Hexokinase (D-fructose:ATP) | ATP + D-Fructose → ADP + D-Fructose 6-phosphate + H+ | cytosol | 2.7.1.1, 2.7.1.4 | k141_26_7 or k141_35_119 or k141_78_205 or k141_78_229 | -
F6PP: D-fructose 6-phosphate phosphatase | D-Fructose 6-phosphate + H2O → D-Fructose + Phosphate | cytosol | - | k141_13_20 | -
M1PD: Mannitol-1-phosphate 5-dehydrogenase | D-Mannitol 1-phosphate + Nicotinamide adenine dinucleotide ⇌ D-Fructose 6-phosphate + H+ + Nicotinamide adenine dinucleotide - reduced | cytosol | 1.1.1.17 | k141_84_15 | -
MAN6PI: Mannose-6-phosphate isomerase | D-Mannose 6-phosphate ⇌ D-Fructose 6-phosphate | cytosol | 5.3.1.8 | k141_25_14 or k141_71_53 | -
SBTPD: Sorbitol-6-phosphate dehydrogenase | Nicotinamide adenine dinucleotide + D-Sorbitol 6-phosphate ⇌ D-Fructose 6-phosphate + H+ + Nicotinamide adenine dinucleotide - reduced | cytosol | 1.1.1.140 | - | -
FFSD: Beta-fructofuranosidase | H2O + Sucrose 6-phosphate → D-Fructose + D-Glucose 6-phosphate | cytosol | 3.2.1.26 | - | -
FRUK: Fructose-1-phosphate kinase | ATP + D-Fructose 1-phosphate → ADP + D-Fructose 1,6-bisphosphate + H+ | cytosol | 2.7.1.56 | k141_78_205 | -
G6PDA: Glucosamine-6-phosphate deaminase | D-Glucosamine 6-phosphate + H2O → D-Fructose 6-phosphate + Ammonium | cytosol | 3.5.99.6 | k141_71_56 or k141_71_57 | -
GALM2pp: Aldose-1-epimerase | Beta D-Galactose → D-Galactose | periplasm | 5.1.3.3 | k141_43_22 | -
GALS3: A-galactosidase (melibiose) | H2O + Melibiose → D-Galactose + D-Glucose | cytosol | 3.2.1.22 | k141_10_41 | -
GALKr: Galactokinase | ATP + D-Galactose ⇌ ADP + Alpha-D-Galactose 1-phosphate + H+ | cytosol | 2.7.1.6 | k141_64_6 | -
UGLT: UDPglucose--hexose-1-phosphate uridylyltransferase | Alpha-D-Galactose 1-phosphate + UDPglucose ⇌ D-Glucose 1-phosphate + UDPgalactose | cytosol | 2.7.7.12 | - | -
UDPG4E: UDPglucose 4-epimerase | UDPglucose ⇌ UDPgalactose | cytosol | 5.1.3.2 | k141_40_51 or k141_62_70 or k141_74_137 | -
GLTPD: Galactitol-1-phosphate dehydrogenase | Galactitol 1-phosphate + Nicotinamide adenine dinucleotide ⇌ H+ + Nicotinamide adenine dinucleotide - reduced + D-Tagatose 6-phosphate | cytosol | 1.1.1.251 | - | -
PFK_2: Phosphofructokinase | ATP + D-Tagatose 6-phosphate → ADP + H+ + D-Tagatose 1,6-biphosphate | cytosol | 2.7.1.11, 2.7.1.144, 2.7.1.56 | k141_35_118 or k141_66_125 | -
GLYCTO2: Glycolate oxidase | Glycolate + Ubiquinone-8 → Glyoxylate + Ubiquinol-8 | cytosol | - | - | -
HEX4: Hexokinase (D-mannose:ATP) | ATP + D-Mannose → ADP + H+ + D-Mannose 6-phosphate | cytosol | 2.7.1.1, 2.7.1.7 | - | -
PMANM: Phosphomannomutase | D-Mannose 1-phosphate ⇌ D-Mannose 6-phosphate | cytosol | 5.4.2.8 | k141_42_136 or k141_84_22 | -
HPYRI: Hydroxypyruvate isomerase | Hydroxypyruvate ⇌ 2-Hydroxy-3-oxopropanoate | cytosol | 5.3.1.22 | - | -
TRSARr: Tartronate semialdehyde reductase | 2-Hydroxy-3-oxopropanoate + H+ + Nicotinamide adenine dinucleotide - reduced ⇌ (R)-Glycerate + Nicotinamide adenine dinucleotide | cytosol | 1.1.1.60 | - | -
HPYRRx: Hydroxypyruvate reductase (NADH) | H+ + Hydroxypyruvate + Nicotinamide adenine dinucleotide - reduced → (R)-Glycerate + Nicotinamide adenine dinucleotide | cytosol | 1.1.1.26, 1.1.1.29, 1.1.1.81 | k141_42_65 or k141_60_18 or k141_78_29 or k141_79_45 | -
HPYRRy: Hydroxypyruvate reductase (NADPH) | H+ + Hydroxypyruvate + Nicotinamide adenine dinucleotide phosphate - reduced → (R)-Glycerate + Nicotinamide adenine dinucleotide phosphate | cytosol | 1.1.1.79, 1.1.1.81 | k141_42_65 | -
LACZ: B-galactosidase | H2O + Lactose → D-Galactose + D-Glucose | cytosol | 3.2.1.108, 3.2.1.23 | k141_0_68 or k141_57_47 | -
LACZpp: B-galactosidase | H2O + Lactose → D-Galactose + D-Glucose | periplasm | 3.2.1.108, 3.2.1.23 | k141_0_69 or k141_78_177 | -
LYXI: Lyxose isomerase | L-Lyxose → L-Xylulose | cytosol | 5.3.1.- | k141_10_63 | -
XYLK2: L-xylulokinase | ATP + L-Xylulose → ADP + H+ + L-Xylulose 5-phosphate | cytosol | 2.7.1.53 | k141_42_96 | -
X5PL3E: L-xylulose 5-phosphate 3-epimerase | L-Xylulose 5-phosphate → L-Ribulose 5-phosphate | cytosol | 5.-.-.-, 5.1.3.22 | - | -
OBTFL: 2-Oxobutanoate formate lyase | 2-Oxobutanoate + Coenzyme A → Formate + Propanoyl-CoA | cytosol | 2.3.1.54 | k141_43_17 or k141_43_18 or k141_78_196 or (k141_43_17 and k141_43_18) or (k141_43_18 and k141_78_197) or (k141_78_196 and k141_78_197) | -
PPDOy: Propane-1,2-diol:NADP+ 1-oxidoreductase | H+ + D-Lactaldehyde + Nicotinamide adenine dinucleotide phosphate - reduced → (R)-Propane-1,2-diol + Nicotinamide adenine dinucleotide phosphate | cytosol | 1.1.1 | k141_42_62 or k141_62_43 | -
PPM: Phosphopentomutase | Alpha-D-Ribose 1-phosphate ⇌ Alpha-D-Ribose 5-phosphate | cytosol | 5.4.2.2, 5.4.2.7 | k141_42_136 or k141_84_22 | -
PPM2: Phosphopentomutase 2 (deoxyribose) | 2-Deoxy-D-ribose 1-phosphate ⇌ 2-Deoxy-D-ribose 5-phosphate | cytosol | 5.4.2.7 | - | -
DRPA: Deoxyribose-phosphate aldolase | 2-Deoxy-D-ribose 5-phosphate → Acetaldehyde + Glyceraldehyde 3-phosphate | cytosol | 4.1.2.4 | k141_78_295 | -
ALDD2y: Aldehyde dehydrogenase (acetaldehyde, NADP) | Acetaldehyde + H2O + Nicotinamide adenine dinucleotide phosphate → Acetate + 2 H+ + Nicotinamide adenine dinucleotide phosphate - reduced | cytosol | 1.2.1.-, 1.2.1.4, 1.2.1.5 | k141_34_16 | -
RMI: L-rhamnose isomerase | L-Rhamnose ⇌ L-Rhamnulose | cytosol | 5.3.1.14 | k141_10_63 | -
RMK: Rhamnulokinase | ATP + L-Rhamnulose → ADP + H+ + L-Rhamnulose 1-phosphate | cytosol | 2.7.1.5 | k141_10_64 | -
RU5PP: Ribulose-5-Phosphate Phosphatase | H2O + D-Ribulose 5-phosphate → Phosphate + D-Ribulose | cytosol | - | k141_13_20 | -
SUCR: Sucrose hydrolyzing enzyme | H2O + Sucrose → D-Fructose + D-Glucose | cytosol | 2.4.1.10, 2.4.1.4, 2.4.1.9, 3.2.1.10, 3.2.1.20, 3.2.1.26, 3.2.1.48 | k141_25_27 or k141_25_28 | -
TRE6PH: Trehalose-6-phosphate hydrolase | H2O + Alpha,alpha'-Trehalose 6-phosphate → D-Glucose 6-phosphate + D-Glucose | cytosol | 3.2.1.122, 3.2.1.93 | k141_25_26 or k141_25_28 | -
TRE6PP: Trehalose-phosphatase | H2O + Alpha,alpha'-Trehalose 6-phosphate → Phosphate + Trehalose | cytosol | 3.1.3.12 | k141_22_61 | -
UDPGPpp: UDPglucose pyrophosphohydrolase | H2O + UDPglucose → D-Glucose 1-phosphate + 2 H+ + UMP | periplasm | 3.6.1.45, 3.6.1.8, 3.6.1.9 | - | -
VCOAD: Acyl-CoA dehydrogenase (pentanoyl-CoA) | Flavin adenine dinucleotide oxidized + Pentanoyl-CoA ⇌ Flavin adenine dinucleotide reduced + Pent-2-enoyl-CoA | cytosol | - | k141_66_115 | -
XYLI1: Xylose isomerase | D-Xylose ⇌ D-Xylulose | cytosol | 5.3.1.5 | - | -
XYLK: Xylulokinase | ATP + D-Xylulose → ADP + H+ + D-Xylulose 5-phosphate | cytosol | 2.7.1.17 | k141_42_96 | -
GNK: Gluconokinase | ATP + D-Gluconate → 6-Phospho-D-gluconate + ADP + H+ | cytosol | 2.7.1.12 | k141_42_96 | -
GNP: Phosphogluconate phosphatase | 6-Phospho-D-gluconate + H2O → D-Gluconate + Phosphate | cytosol | - | k141_13_20 | -
PACCOAL: Phenylacetate-CoA ligase | ATP + Coenzyme A + Phenylacetic acid → AMP + Phenylacetyl-CoA + Diphosphate | cytosol | 6.2.1.30 | k141_57_37 | -
PACOAT: Phenylacetyl-CoA thioesterase | H2O + Phenylacetyl-CoA → Coenzyme A + H+ + Phenylacetic acid | cytosol | - | - | -